Alanine, aspartate and glutamate metabolism in Anaplasma phagocytophilum str. ApWI1
Subsystem of 1359155.3 (emmamglass/Bacterial_Pathogens_GENRE_Database), a genome-scale metabolic model of Anaplasma phagocytophilum str. ApWI1. It holds 10 reactions and 9 genes.
The model file names no subsystems; reactions are grouped by the subsystem or pathway that their identifiers have in BiGG, VMH, KEGG or MetaCyc, so a group may be only a fragment of its pathway.
Gene identifiers with a prefix, such as apd:YYY_03170, appear to be sequence matches in KEGG and can belong to other species.

1. (S)-1-Pyrroline-5-Carboxylate:Nadp+ Oxidoreductase (rxn33563_c), EC 1.5.1.12
   1-Pyrroline-5-carboxylate + 2 H2O + NADP <=> NADPH + L-Glutamate + H+  (cytosol)
   Genes: apd:YYY_03170

2. Glutamate-Ammonia Ligase (rxn19836_c), EC 6.3.1.2
   NH3 + L-Glutamate + ATP => Phosphate + L-Glutamine + ADP + H+  (cytosol)
   Genes: aph:APH_1061 or apd:YYY_05830

3. GLUN (rxn30680_c), EC 3.5.1.2, 3.5.1.38, 6.3.5.4
   H2O + L-Glutamine => NH3 + L-Glutamate  (cytosol)
   Genes: aph:APH_0249 or aph:APH_0381 or haxi:HAALTHF_04080n

4. GOGAT (rxn27889_c), EC 1.4.1.13
   NADP + 2 L-Glutamate <=> NADPH + 2-Oxoglutarate + L-Glutamine + H+  (cytosol)
   Genes: rpc:RPC_0703

5. Glutamate Dehydrogenase 2 (rxn27887_c), EC 1.4.1.3, 1.4.1.4
   H2O + NADP + L-Glutamate <=> NADPH + NH3 + 2-Oxoglutarate + H+  (cytosol)
   Genes: rpc:RPC_0703

6. L-Glutamate:NAD+ oxidoreductase (deaminating) (rxn19827_c), EC 1.4.1.2, 1.4.1.3, 1.4.1.4
   H2O + NAD + L-Glutamate <=> NADH + NH3 + 2-Oxoglutarate + H+  (cytosol)
   Genes: apd:YYY_02680

7. 2-oxoglutarate-glutamate aminotransferase (rxn30355_c), EC 2.6.1.1
   2-Oxoglutarate + L-Aspartate <=> Oxaloacetate + L-Glutamate  (cytosol)
   Genes: aph:APH_0660

8. 1-Pyrroline-5-Carboxylate Dehydrogenase (rxn32901_c), EC 1.5.1.12
   2 H2O + NAD + 1-Pyrroline-5-carboxylate <=> NADH + L-Glutamate + H+  (cytosol)
   Genes: apd:YYY_03170

9. L-Aspartate:ammonia ligase (AMP-forming) (rxn00340_c), EC 6.3.1.1, 6.3.5.4
   ATP + NH3 + L-Aspartate => PPi + AMP + 2 H+ + L-Asparagine  (cytosol)

10. L-Alanine:NAD+ oxidoreductase (deaminating) (rxn00278_c), EC 1.4.1.1
   H2O + NAD + L-Alanine <=> NADH + NH3 + Pyruvate + H+  (cytosol)